One subsystem of AGORA2 Campylobacter jejuni subsp jejuni 1997 7, a genome-scale metabolic model of Campylobacter jejuni subsp jejuni 1997 7, version 2.01: 30 reactions and 16 genes.

1. 3-deoxy-D-manno-octulosonic-acid 8-phosphate synthease, reversible, EC 2.5.1.55
   D-Arabinose 5-phosphate + Water + Phosphoenolpyruvate ⇌ 3-Deoxy-D-manno-octulosonate 8-phosphate + hydrogenphosphate  (cytosol)
   Genes: CJE21_RS04885

2. 3-deoxy-manno-octulosonate-8-phosphatase, EC 3.1.3.45
   Water + 3-Deoxy-D-manno-octulosonate 8-phosphate → 3-Deoxy-D-manno-2-octulosonate + hydrogenphosphate  (cytosol)
   Genes: WP_002855194.1 or CJE21_RS02475

3. 3-deoxy-manno-octulosonate cytidylyltransferase, EC 2.7.7.38
   CTP + 3-Deoxy-D-manno-2-octulosonate → CMP-3-deoxy-D-manno-octulosonate + Diphosphate  (cytosol)
   Genes: WP_002856027.1 or CJE21_RS06495

4. 3-deoxy-D-manno-octulosonic acid transferase, EC 2.4.99.13
   CMP-3-deoxy-D-manno-octulosonate + KDO-lipid IV(A) ⇌ CMP + proton + KDO(2)-lipid IV(A)  (cytosol)

5. Endotoxin Synthesis (lauroyl transferase), EC 2.3.1.-
   Dodecanoyl-ACP (n-C12:0ACP) + KDO(2)-lipid IV(A) → acyl carrier protein + KDO(2)-lipid IV(A) with laurate  (cytosol)
   Genes: CJE21_RS07385

6. Endotoxin Synthesis (myristoyl transferase), EC 2.3.1.-
   KDO(2)-lipid IV(A) with laurate + Myristoyl-ACP (n-C14:0ACP) → acyl carrier protein + KDO(2)-lipid (A)  (cytosol)

7. heptosyltransferase I (LPS core synthesis), EC 2.4.1.-
   ADP-L-glycero-D-manno-heptose + KDO(2)-lipid (A) → ADP + proton + heptosyl-kdo2-lipidA  (cytosol)
   Genes: WP_002893766.1 or CJE21_RS07390

8. heptosyltransferase II (LPS core synthesis), EC 2.4.1.-
   ADP-L-glycero-D-manno-heptose + heptosyl-kdo2-lipidA → ADP + proton + heptosyl-heptosyl-kdo2-lipidA  (cytosol)
   Genes: CJE21_RS07335

9. LPS heptose kinase I (LPS core synthesis), EC 2.7.1.166
   ATP + heptosyl-heptosyl-kdo2-lipidA → ADP + proton + phospho-heptosyl-heptosyl-kdo2-lipidA  (cytosol)

10. heptosyltransferase III (LPS core synthesis), EC 2.4.1.-
   ADP-L-glycero-D-manno-heptose + phospho-heptosyl-heptosyl-kdo2-lipidA → ADP + proton + heptosyl-phospho-heptosyl-heptosyl-kdo2-lipidA  (cytosol)

11. LPS heptose kinase II (LPS core synthesis), EC 2.7.1.167
   ATP + heptosyl-phospho-heptosyl-heptosyl-kdo2-lipidA → ADP + proton + phospho-heptosyl-phospho-heptosyl-heptosyl-kdo2-lipidA  (cytosol)

12. 3-deoxy-D-manno-octulosonic acid transferase III (LPS core biosynthesis), EC 2.4.99.12
   CMP-3-deoxy-D-manno-octulosonate + phospho-heptosyl-phospho-heptosyl-heptosyl-kdo2-lipidA → CMP + proton + kdo-phospho-heptosyl-phospho-heptosyl-heptosyl-kdo2-lipidA  (cytosol)

13. rhamnosyltransferase I (LPS core biosynthesis), EC 2.4.1.-
   dTDP-L-rhamnose + kdo-phospho-heptosyl-phospho-heptosyl-heptosyl-kdo2-lipidA → dTDP + proton + inner core oligosaccharide lipid A (E coli)  (cytosol)

14. glucosyltransferase I (LPS core synthesis), EC 2.4.1.-
   inner core oligosaccharide lipid A (E coli) + UDPglucose → glucosyl-inner core oligosaccharide lipid A + proton + UDP  (cytosol)

15. galactosyltransferase I (LPS core synthesis), EC 2.4.1.-
   glucosyl-inner core oligosaccharide lipid A + UDPglucose → galactosyl-glucosyl-inner core oligosaccharide lipid A + proton + UDP  (cytosol)

16. glucosyltransferase II (LPS core synthesis), EC 2.4.1.-
   galactosyl-glucosyl-inner core oligosaccharide lipid A + UDPglucose → glucosyl-galactosyl-glucosyl-inner core oligosaccharide lipid A + proton + UDP  (cytosol)

17. glucosyltransferase III (LPS core synthesis), EC 2.4.1.-
   glucosyl-galactosyl-glucosyl-inner core oligosaccharide lipid A + UDPglucose → glucosyl-glucosyl-galactosyl-glucosyl-inner core oligosaccharide lipid A + proton + UDP  (cytosol)

18. heptosyltransferase IV (LPS core synthesis), EC 2.4.1.56
   ADP-L-glycero-D-manno-heptose + glucosyl-glucosyl-galactosyl-glucosyl-inner core oligosaccharide lipid A → ADP + core oligosaccharide lipid A + proton  (cytosol)

19. 3-deoxy-D-manno-octulosonic acid transferase, EC 2.4.99.12
   CMP-3-deoxy-D-manno-octulosonate + 2,3,23-Tetrakis(beta-hydroxymyristoyl)-D-glucosaminyl-1,6-beta-D-glucosamine 1,4-bisphosphate → CMP + proton + KDO-lipid IV(A)  (cytosol)

20. sedoheptulose 7-phosphate isomerase (reversible), EC 5.3.1.-
   Sedoheptulose 7-phosphate ⇌ D-Glycero-D-manno-heptose 7-phosphate  (cytosol)

21. D-glycero-D-manno-heptose 7-phosphate kinase, EC 2.7.1.167, 2.7.7.70
   ATP + D-Glycero-D-manno-heptose 7-phosphate → ADP + D-Glycero-D-manno-heptose 1,7-bisphosphate + proton  (cytosol)

22. D-glycero-D-manno-heptose 1,7-bisphosphate phosphatase, EC 3.1.3.82, 3.1.3.83
   D-Glycero-D-manno-heptose 1,7-bisphosphate + Water → D-Glycero-D-manno-heptose 1-phosphate + hydrogenphosphate  (cytosol)
   Genes: CJE21_RS07315

23. D-glycero-D-manno-hepose 1-phosphate adenyltransferase, EC 2.7.1.167, 2.7.7.70
   ATP + D-Glycero-D-manno-heptose 1-phosphate + proton → ADP-D-glycero-D-manno-heptose + Diphosphate  (cytosol)

24. ADP-D-glycero-D-manno-heptose epimerase, EC 5.1.3.20
   ADP-D-glycero-D-manno-heptose → ADP-L-glycero-D-manno-heptose  (cytosol)
   Genes: CJE21_RS07320

25. dTDP-4-dehydrorhamnose reductase, reversible, EC 1.1.1.133
   dTDP-4-dehydro-6-deoxy-L-mannose(2-) + proton + Nicotinamide adenine dinucleotide phosphate - reduced ⇌ dTDP-L-rhamnose + Nicotinamide adenine dinucleotide phosphate  (cytosol)

26. UDP-3-O-acetylglucosamine deacetylase, EC 3.5.1.108
   Water + UDP-3-O-(3-hydroxytetradecanoyl)-N-acetylglucosamine → Acetate + UDP-3-O-(3-hydroxytetradecanoyl)-D-glucosamine  (cytosol)
   Genes: CJE21_RS01025 or WP_002851689.1

27. UDP-3-O-(3-hydroxymyristoyl)glucosamine acyltransferase, EC 2.3.1.191
   (R)-3-Hydroxytetradecanoyl-[acyl-carrier protein] + UDP-3-O-(3-hydroxytetradecanoyl)-D-glucosamine → acyl carrier protein + proton + UDP-2,3-bis(3-hydroxytetradecanoyl)glucosamine  (cytosol)
   Genes: CJE21_RS03115

28. Lipid A disaccaride synthase, EC 2.4.1.182
   2,3-Bis(3-hydroxytetradecanoyl)-beta-D-glucosaminyl 1-phosphate + UDP-2,3-bis(3-hydroxytetradecanoyl)glucosamine → proton + Lipid A Disaccharide + UDP  (cytosol)
   Genes: CJE21_RS01540 or WP_002868738.1

29. Tetraacyldisaccharide 4kinase, EC 2.7.1.130
   ATP + Lipid A Disaccharide → ADP + proton + 2,3,23-Tetrakis(beta-hydroxymyristoyl)-D-glucosaminyl-1,6-beta-D-glucosamine 1,4-bisphosphate  (cytosol)

30. UDP-sugar hydrolase, EC 3.6.1.45
   Water + UDP-2,3-bis(3-hydroxytetradecanoyl)glucosamine → 2 proton + 2,3-Bis(3-hydroxytetradecanoyl)-beta-D-glucosaminyl 1-phosphate + UMP  (cytosol)

Subsystem: Lipopolysaccharide biosynthesis